Pathway: Other glycan degradation - Elizabethkingia anophelis JM-87
KEGG pathway een00511
Organism: Elizabethkingia anophelis JM-87 (Prokaryotes > Bacteria > Bacteroidota > Elizabethkingia)
Genes are placed on KEGG's reference pathway by orthology. The organism may not use every step.
Class: Metabolism > Glycan biosynthesis and metabolism

Genes
- BBD30_08335: beta-galactosidase [K01190; EC 3.2.1.23]
- BBD30_08955: beta-galactosidase [K01190; EC 3.2.1.23]
- BBD30_13720: beta-galactosidase [K01190; EC 3.2.1.23]
- BBD30_00495: beta-N-acetylhexosaminidase [K12373; EC 3.2.1.52]
- BBD30_05400: beta-N-acetylglucosaminidase [K12373; EC 3.2.1.52]
- BBD30_14465: beta-N-acetylhexosaminidase [K12373; EC 3.2.1.52]
- BBD30_17725: beta-N-acetylhexosaminidase [K12373; EC 3.2.1.52]
- BBD30_08135: glycoside hydrolase [K01191; EC 3.2.1.24]
- BBD30_00450: beta-mannosidase [K01192; EC 3.2.1.25]
- BBD30_00440: alpha-L-fucosidase [K01206; EC 3.2.1.51]
- BBD30_06650: alpha-L-fucosidase [K01206; EC 3.2.1.51]
- BBD30_09685: alpha-L-fucosidase [K01206; EC 3.2.1.51]
- BBD30_12795: alpha-1,3/4-fucosidase [K01206; EC 3.2.1.51]
- BBD30_12915: alpha-L-fucosidase [K01206; EC 3.2.1.51]
- BBD30_16120: alpha-L-fucosidase [K01206; EC 3.2.1.51]
- BBD30_03160: hypothetical protein [K15923; EC 3.2.1.51]
- BBD30_08740: glycoside hydrolase [K15923; EC 3.2.1.51]
- BBD30_08975: hypothetical protein [K15923; EC 3.2.1.51]
- BBD30_00470: glycosylasparaginase [K01444; EC 3.5.1.26]
